One subsystem of filtered-Reactions.tbl (DriesClose/Validation-PaRMMoSaHN), a genome-scale metabolic model of an organism or community that the file does not name: 3 reactions and 2 genes.

reaction | equation | compartment | EC | gene rule | PMID
4-amino-2-methyl-5-phosphomethylpyrimidine synthetase | H2O + NAD + AIR => 4 H+ + NADH + 2 Formate + 4-Amino-5-phosphomethyl-2-methylpyrimidine | cytosol | 4.1.99.17 | EGBHEG_08885 | -
ATP:4-amino-2-methyl-5-phosphomethylpyrimidine phosphotransferase | H+ + ATP + 4-Amino-5-phosphomethyl-2-methylpyrimidine <=> ADP + 4-Amino-2-methyl-5-diphosphomethylpyrimidine | cytosol | 2.7.4.7 | EGBHEG_08880 | -
thiC (gene name) | S-Adenosyl-L-methionine + AIR => 2 H+ + Formate + L-Methionine + 4-Amino-5-phosphomethyl-2-methylpyrimidine + 5'-Deoxyadenosine + CO | cytosol | 4.1.99.17 | EGBHEG_08885 | -

Genes: EGBHEG_08880, EGBHEG_08885

Subsystem: 4-amino-2-methyl-5-diphosphomethylpyrimidine biosynthesis